One subsystem of ecModel_batch (SysBioChalmers/EnzymeConstrained_humanModels), a genome-scale metabolic model of Homo sapiens: 21240 reactions and 2308 genes (part 3 of 103).
The model file names no subsystems; reactions are grouped by the subsystem or pathway that their identifiers have in BiGG, VMH, KEGG or MetaCyc, so a group may be only a fragment of its pathway.

reaction | equation | compartment | EC | gene rule | PMID
(No3) | 3.54761e-07 prot_Q9Y3D8 [extracellular] + pmet_HMR_4480 [cytosol] => ATP [cytosol] + dAMP [cytosol] | several | - | AK6 | -
(No4) | pmet_HMR_4480 [cytosol] + 12.8601 prot_O15254 [extracellular] => ATP [cytosol] + dAMP [cytosol] | several | - | ACOX3 | -
(No5) | 3.54761e-07 prot_P00568 [extracellular] + pmet_HMR_4480 [cytosol] => ATP [cytosol] + dAMP [cytosol] | several | - | AK1 | -
(No6) | 1.44676e-05 prot_P11310 [extracellular] + pmet_HMR_4480 [cytosol] => ATP [cytosol] + dAMP [cytosol] | several | - | ACADM | -
(No7) | 3.54761e-07 prot_Q96M32 [extracellular] + pmet_HMR_4480 [cytosol] => ATP [cytosol] + dAMP [cytosol] | several | - | AK7 | -
(No8) | 2.37417e-06 prot_Q9UIJ7 [extracellular] + pmet_HMR_4480 [cytosol] => ATP [cytosol] + dAMP [cytosol] | several | - | AK3 | -
(No9) | 2.86369e-08 prot_Q9UKU7 [extracellular] + pmet_HMR_4480 [cytosol] => ATP [cytosol] + dAMP [cytosol] | several | - | ACAD8 | -
(No10) | 3.54761e-07 prot_Q9Y6K8 [extracellular] + pmet_HMR_4480 [cytosol] => ATP [cytosol] + dAMP [cytosol] | several | - | AK5 | -
(No11) | 5.55556e-07 prot_Q5TCS8 [extracellular] + pmet_HMR_4480 [cytosol] => ATP [cytosol] + dAMP [cytosol] | several | - | AK9 | -
(No12) | 1.98413e-07 prot_P27144 [extracellular] + pmet_HMR_4480 [cytosol] => ATP [cytosol] + dAMP [cytosol] | several | - | AK4 | -
(No13) | 3.54761e-07 prot_Q96MA6 [extracellular] + pmet_HMR_4480 [cytosol] => ATP [cytosol] + dAMP [cytosol] | several | - | AK8 | -
(No14) | 2.86369e-08 prot_Q9H845 [extracellular] + pmet_HMR_4480 [cytosol] => ATP [cytosol] + dAMP [cytosol] | several | - | ACAD9 | -
(No1) | pmet_HMR_4481 [cytosol] + 1.54321e-06 prot_Q9NZK5 [extracellular] => inosine [cytosol] + NH3 [cytosol] | several | - | ADA2 | -
(No2) | pmet_HMR_4481 [cytosol] + 1.54321e-06 prot_P00813 [extracellular] => inosine [cytosol] + NH3 [cytosol] | several | - | ADA | -
(No1) | 2.75028e-06 prot_Q2TB90 [extracellular] + pmet_HMR_4486 [cytosol] => glucose-6-phosphate [cytosol] + IDP [cytosol] | several | - | HKDC1 | -
(No2) | 2.75028e-06 prot_P19367 [extracellular] + pmet_HMR_4486 [cytosol] => glucose-6-phosphate [cytosol] + IDP [cytosol] | several | - | HK1 | -
(No3) | 2.75028e-06 prot_P52789 [extracellular] + pmet_HMR_4486 [cytosol] => glucose-6-phosphate [cytosol] + IDP [cytosol] | several | - | HK2 | -
(No4) | 2.75028e-06 prot_P52790 [extracellular] + pmet_HMR_4486 [cytosol] => glucose-6-phosphate [cytosol] + IDP [cytosol] | several | - | HK3 | -
(No1) | 2.75028e-06 prot_Q2TB90 [extracellular] + pmet_HMR_4487 [cytosol] => dADP [cytosol] + glucose-6-phosphate [cytosol] | several | - | HKDC1 | -
(No2) | 2.75028e-06 prot_P19367 [extracellular] + pmet_HMR_4487 [cytosol] => dADP [cytosol] + glucose-6-phosphate [cytosol] | several | - | HK1 | -
(No3) | 2.75028e-06 prot_P52789 [extracellular] + pmet_HMR_4487 [cytosol] => dADP [cytosol] + glucose-6-phosphate [cytosol] | several | - | HK2 | -
(No4) | 2.75028e-06 prot_P52790 [extracellular] + pmet_HMR_4487 [cytosol] => dADP [cytosol] + glucose-6-phosphate [cytosol] | several | - | HK3 | -
(No1) | 2.75028e-06 prot_Q2TB90 [extracellular] + pmet_HMR_4488 [cytosol] => fructose-6-phosphate [cytosol] + IDP [cytosol] | several | - | HKDC1 | -
(No2) | 2.75028e-06 prot_P19367 [extracellular] + pmet_HMR_4488 [cytosol] => fructose-6-phosphate [cytosol] + IDP [cytosol] | several | - | HK1 | -
(No3) | 2.75028e-06 prot_P52789 [extracellular] + pmet_HMR_4488 [cytosol] => fructose-6-phosphate [cytosol] + IDP [cytosol] | several | - | HK2 | -
(No4) | 2.75028e-06 prot_P52790 [extracellular] + pmet_HMR_4488 [cytosol] => fructose-6-phosphate [cytosol] + IDP [cytosol] | several | - | HK3 | -
(No1) | 2.75028e-06 prot_Q2TB90 [extracellular] + pmet_HMR_4489 [cytosol] => dADP [cytosol] + fructose-6-phosphate [cytosol] | several | - | HKDC1 | -
(No2) | 2.75028e-06 prot_P19367 [extracellular] + pmet_HMR_4489 [cytosol] => dADP [cytosol] + fructose-6-phosphate [cytosol] | several | - | HK1 | -
(No3) | 2.75028e-06 prot_P52789 [extracellular] + pmet_HMR_4489 [cytosol] => dADP [cytosol] + fructose-6-phosphate [cytosol] | several | - | HK2 | -
(No4) | 2.75028e-06 prot_P52790 [extracellular] + pmet_HMR_4489 [cytosol] => dADP [cytosol] + fructose-6-phosphate [cytosol] | several | - | HK3 | -
(No1) | 2.75028e-06 prot_Q2TB90 [extracellular] + pmet_HMR_4492 [cytosol] => IDP [cytosol] + mannose-6-phosphate [cytosol] | several | - | HKDC1 | -
(No2) | 2.75028e-06 prot_P19367 [extracellular] + pmet_HMR_4492 [cytosol] => IDP [cytosol] + mannose-6-phosphate [cytosol] | several | - | HK1 | -
(No3) | 2.75028e-06 prot_P52789 [extracellular] + pmet_HMR_4492 [cytosol] => IDP [cytosol] + mannose-6-phosphate [cytosol] | several | - | HK2 | -
(No4) | 2.75028e-06 prot_P52790 [extracellular] + pmet_HMR_4492 [cytosol] => IDP [cytosol] + mannose-6-phosphate [cytosol] | several | - | HK3 | -
(No1) | 2.75028e-06 prot_Q2TB90 [extracellular] + pmet_HMR_4493 [cytosol] => dADP [cytosol] + mannose-6-phosphate [cytosol] | several | - | HKDC1 | -
(No2) | 2.75028e-06 prot_P19367 [extracellular] + pmet_HMR_4493 [cytosol] => dADP [cytosol] + mannose-6-phosphate [cytosol] | several | - | HK1 | -
(No3) | 2.75028e-06 prot_P52789 [extracellular] + pmet_HMR_4493 [cytosol] => dADP [cytosol] + mannose-6-phosphate [cytosol] | several | - | HK2 | -
(No4) | 2.75028e-06 prot_P52790 [extracellular] + pmet_HMR_4493 [cytosol] => dADP [cytosol] + mannose-6-phosphate [cytosol] | several | - | HK3 | -
(No1) | 2.75028e-06 prot_Q2TB90 [extracellular] + pmet_HMR_4495 [cytosol] => glucosamine-6-phosphate [cytosol] + IDP [cytosol] | several | - | HKDC1 | -
(No2) | 2.75028e-06 prot_P19367 [extracellular] + pmet_HMR_4495 [cytosol] => glucosamine-6-phosphate [cytosol] + IDP [cytosol] | several | - | HK1 | -
(No3) | 2.75028e-06 prot_P52789 [extracellular] + pmet_HMR_4495 [cytosol] => glucosamine-6-phosphate [cytosol] + IDP [cytosol] | several | - | HK2 | -
(No4) | 2.75028e-06 prot_P52790 [extracellular] + pmet_HMR_4495 [cytosol] => glucosamine-6-phosphate [cytosol] + IDP [cytosol] | several | - | HK3 | -
(No1) | 2.75028e-06 prot_Q2TB90 [extracellular] + pmet_HMR_4496 [cytosol] => dADP [cytosol] + glucosamine-6-phosphate [cytosol] | several | - | HKDC1 | -
(No2) | 2.75028e-06 prot_P19367 [extracellular] + pmet_HMR_4496 [cytosol] => dADP [cytosol] + glucosamine-6-phosphate [cytosol] | several | - | HK1 | -
(No3) | 2.75028e-06 prot_P52789 [extracellular] + pmet_HMR_4496 [cytosol] => dADP [cytosol] + glucosamine-6-phosphate [cytosol] | several | - | HK2 | -
(No4) | 2.75028e-06 prot_P52790 [extracellular] + pmet_HMR_4496 [cytosol] => dADP [cytosol] + glucosamine-6-phosphate [cytosol] | several | - | HK3 | -
(No1) | 2.35007e-07 prot_P14618 [extracellular] + pmet_HMR_4573 [cytosol] => dGTP [cytosol] + pyruvate [cytosol] | several | - | PKM | -
(No2) | 2.35007e-07 prot_P30613 [extracellular] + pmet_HMR_4573 [cytosol] => dGTP [cytosol] + pyruvate [cytosol] | several | - | PKLR | -
(No1) | 9.61169e-07 prot_P15309 [extracellular] + pmet_HMR_4602 [cytosol] => deoxyguanosine [cytosol] + Pi [cytosol] | several | - | ACP3 | -
(No2) | 9.61169e-07 prot_P49902 [extracellular] + pmet_HMR_4602 [cytosol] => deoxyguanosine [cytosol] + Pi [cytosol] | several | - | NT5C2 | -
(No3) | 9.61169e-07 prot_Q9BXI3 [extracellular] + pmet_HMR_4602 [cytosol] => deoxyguanosine [cytosol] + Pi [cytosol] | several | - | NT5C1A | -
(No4) | 9.61169e-07 prot_Q9H0P0 [extracellular] + pmet_HMR_4602 [cytosol] => deoxyguanosine [cytosol] + Pi [cytosol] | several | - | NT5C3A | -
(No5) | 2.86074e-07 prot_Q8TCD5 [extracellular] + pmet_HMR_4602 [cytosol] => deoxyguanosine [cytosol] + Pi [cytosol] | several | - | NT5C | -
(No6) | 9.61169e-07 prot_P21589 [extracellular] + pmet_HMR_4602 [cytosol] => deoxyguanosine [cytosol] + Pi [cytosol] | several | - | NT5E | -
(No7) | 9.61169e-07 prot_Q969T7 [extracellular] + pmet_HMR_4602 [cytosol] => deoxyguanosine [cytosol] + Pi [cytosol] | several | - | NT5C3B | -
(No8) | 2.86074e-07 prot_Q9NYW8 [extracellular] + pmet_HMR_4602 [cytosol] => deoxyguanosine [cytosol] + Pi [cytosol] | several | - | RBAK | -
(No9) | 9.61169e-07 prot_Q96P26 [extracellular] + pmet_HMR_4602 [cytosol] => deoxyguanosine [cytosol] + Pi [cytosol] | several | - | NT5C1B | -
(No10) | 2.86074e-07 prot_Q9NPB1 [extracellular] + pmet_HMR_4602 [cytosol] => deoxyguanosine [cytosol] + Pi [cytosol] | several | - | NT5M | -
(No1) | pmet_HMR_4603 [cytosol] + 3.38753e-05 prot_P19971 [extracellular] => deoxyguanosine [cytosol] + Pi [cytosol] | several | - | TYMP | -
(No2) | 5.78704e-06 prot_P00491 [extracellular] + pmet_HMR_4603 [cytosol] => deoxyguanosine [cytosol] + Pi [cytosol] | several | - | PNP | -
(No1) | pmet_HMR_4611 [cytosol] + 0.000957854 prot_Q7LG56 [extracellular] => dATP [cytosol] + H2O [cytosol] + oxidized thioredoxin [cytosol] | several | - | RRM2B | -
(No2) | pmet_HMR_4611 [cytosol] + 0.000957854 prot_P10599 [extracellular] => dATP [cytosol] + H2O [cytosol] + oxidized thioredoxin [cytosol] | several | - | TXN | -
(No3) | pmet_HMR_4611 [cytosol] + 0.000957854 prot_P23921 [extracellular] => dATP [cytosol] + H2O [cytosol] + oxidized thioredoxin [cytosol] | several | - | RRM1 | -
(No4) | pmet_HMR_4611 [cytosol] + 0.000957854 prot_P31350 [extracellular] => dATP [cytosol] + H2O [cytosol] + oxidized thioredoxin [cytosol] | several | - | RRM2 | -
(No1) | 0.000957854 prot_Q7LG56 [extracellular] + pmet_HMR_4612 [cytosol] => dADP [cytosol] + H2O [cytosol] + oxidized thioredoxin [cytosol] | several | - | RRM2B | -
(No2) | 0.000957854 prot_P10599 [extracellular] + pmet_HMR_4612 [cytosol] => dADP [cytosol] + H2O [cytosol] + oxidized thioredoxin [cytosol] | several | - | TXN | -
(No3) | 0.000957854 prot_P23921 [extracellular] + pmet_HMR_4612 [cytosol] => dADP [cytosol] + H2O [cytosol] + oxidized thioredoxin [cytosol] | several | - | RRM1 | -
(No4) | 0.000957854 prot_P31350 [extracellular] + pmet_HMR_4612 [cytosol] => dADP [cytosol] + H2O [cytosol] + oxidized thioredoxin [cytosol] | several | - | RRM2 | -
(No1) | 0.000957854 prot_Q7LG56 [extracellular] + pmet_HMR_4614 [cytosol] => dGTP [cytosol] + H2O [cytosol] + oxidized thioredoxin [cytosol] | several | - | RRM2B | -
(No2) | 0.000957854 prot_P10599 [extracellular] + pmet_HMR_4614 [cytosol] => dGTP [cytosol] + H2O [cytosol] + oxidized thioredoxin [cytosol] | several | - | TXN | -
(No3) | 0.000957854 prot_P23921 [extracellular] + pmet_HMR_4614 [cytosol] => dGTP [cytosol] + H2O [cytosol] + oxidized thioredoxin [cytosol] | several | - | RRM1 | -
(No4) | 0.000957854 prot_P31350 [extracellular] + pmet_HMR_4614 [cytosol] => dGTP [cytosol] + H2O [cytosol] + oxidized thioredoxin [cytosol] | several | - | RRM2 | -
(No1) | 0.000957854 prot_Q7LG56 [extracellular] + pmet_HMR_4615 [cytosol] => dGDP [cytosol] + H2O [cytosol] + oxidized thioredoxin [cytosol] | several | - | RRM2B | -
(No2) | 0.000957854 prot_P10599 [extracellular] + pmet_HMR_4615 [cytosol] => dGDP [cytosol] + H2O [cytosol] + oxidized thioredoxin [cytosol] | several | - | TXN | -
(No3) | 0.000957854 prot_P23921 [extracellular] + pmet_HMR_4615 [cytosol] => dGDP [cytosol] + H2O [cytosol] + oxidized thioredoxin [cytosol] | several | - | RRM1 | -
(No4) | 0.000957854 prot_P31350 [extracellular] + pmet_HMR_4615 [cytosol] => dGDP [cytosol] + H2O [cytosol] + oxidized thioredoxin [cytosol] | several | - | RRM2 | -
(No1) | 0.000957854 prot_Q7LG56 [extracellular] + pmet_HMR_4617 [cytosol] => dCTP [cytosol] + H2O [cytosol] + oxidized thioredoxin [cytosol] | several | - | RRM2B | -
(No2) | 0.000957854 prot_P10599 [extracellular] + pmet_HMR_4617 [cytosol] => dCTP [cytosol] + H2O [cytosol] + oxidized thioredoxin [cytosol] | several | - | TXN | -
(No3) | 0.000957854 prot_P23921 [extracellular] + pmet_HMR_4617 [cytosol] => dCTP [cytosol] + H2O [cytosol] + oxidized thioredoxin [cytosol] | several | - | RRM1 | -
(No4) | 0.000957854 prot_P31350 [extracellular] + pmet_HMR_4617 [cytosol] => dCTP [cytosol] + H2O [cytosol] + oxidized thioredoxin [cytosol] | several | - | RRM2 | -
(No1) | 0.000957854 prot_Q7LG56 [extracellular] + pmet_HMR_4618 [cytosol] => dUTP [cytosol] + H2O [cytosol] + oxidized thioredoxin [cytosol] | several | - | RRM2B | -
(No2) | 0.000957854 prot_P10599 [extracellular] + pmet_HMR_4618 [cytosol] => dUTP [cytosol] + H2O [cytosol] + oxidized thioredoxin [cytosol] | several | - | TXN | -
(No3) | 0.000957854 prot_P23921 [extracellular] + pmet_HMR_4618 [cytosol] => dUTP [cytosol] + H2O [cytosol] + oxidized thioredoxin [cytosol] | several | - | RRM1 | -
(No4) | 0.000957854 prot_P31350 [extracellular] + pmet_HMR_4618 [cytosol] => dUTP [cytosol] + H2O [cytosol] + oxidized thioredoxin [cytosol] | several | - | RRM2 | -
(No1) | 0.000957854 prot_Q7LG56 [extracellular] + pmet_HMR_4619 [cytosol] => dCDP [cytosol] + H2O [cytosol] + oxidized thioredoxin [cytosol] | several | - | RRM2B | -
(No2) | 0.000957854 prot_P10599 [extracellular] + pmet_HMR_4619 [cytosol] => dCDP [cytosol] + H2O [cytosol] + oxidized thioredoxin [cytosol] | several | - | TXN | -
(No3) | 0.000957854 prot_P23921 [extracellular] + pmet_HMR_4619 [cytosol] => dCDP [cytosol] + H2O [cytosol] + oxidized thioredoxin [cytosol] | several | - | RRM1 | -
(No4) | 0.000957854 prot_P31350 [extracellular] + pmet_HMR_4619 [cytosol] => dCDP [cytosol] + H2O [cytosol] + oxidized thioredoxin [cytosol] | several | - | RRM2 | -
(No1) | 0.000957854 prot_Q7LG56 [extracellular] + pmet_HMR_4621 [cytosol] => dUDP [cytosol] + H2O [cytosol] + oxidized thioredoxin [cytosol] | several | - | RRM2B | -
(No2) | 0.000957854 prot_P10599 [extracellular] + pmet_HMR_4621 [cytosol] => dUDP [cytosol] + H2O [cytosol] + oxidized thioredoxin [cytosol] | several | - | TXN | -
(No3) | 0.000957854 prot_P23921 [extracellular] + pmet_HMR_4621 [cytosol] => dUDP [cytosol] + H2O [cytosol] + oxidized thioredoxin [cytosol] | several | - | RRM1 | -
(No4) | 0.000957854 prot_P31350 [extracellular] + pmet_HMR_4621 [cytosol] => dUDP [cytosol] + H2O [cytosol] + oxidized thioredoxin [cytosol] | several | - | RRM2 | -
(No1) | 9.61169e-07 prot_P15309 [extracellular] + pmet_HMR_4632 [cytosol] => deoxyadenosine [cytosol] + Pi [cytosol] | several | - | ACP3 | -
(No2) | 9.61169e-07 prot_P49902 [extracellular] + pmet_HMR_4632 [cytosol] => deoxyadenosine [cytosol] + Pi [cytosol] | several | - | NT5C2 | -
(No3) | 9.61169e-07 prot_Q9BXI3 [extracellular] + pmet_HMR_4632 [cytosol] => deoxyadenosine [cytosol] + Pi [cytosol] | several | - | NT5C1A | -
(No4) | 9.61169e-07 prot_Q9H0P0 [extracellular] + pmet_HMR_4632 [cytosol] => deoxyadenosine [cytosol] + Pi [cytosol] | several | - | NT5C3A | -
(No5) | 2.86074e-07 prot_Q8TCD5 [extracellular] + pmet_HMR_4632 [cytosol] => deoxyadenosine [cytosol] + Pi [cytosol] | several | - | NT5C | -
(No6) | 9.61169e-07 prot_P21589 [extracellular] + pmet_HMR_4632 [cytosol] => deoxyadenosine [cytosol] + Pi [cytosol] | several | - | NT5E | -
(No7) | 9.61169e-07 prot_Q969T7 [extracellular] + pmet_HMR_4632 [cytosol] => deoxyadenosine [cytosol] + Pi [cytosol] | several | - | NT5C3B | -
(No8) | 2.86074e-07 prot_Q9NYW8 [extracellular] + pmet_HMR_4632 [cytosol] => deoxyadenosine [cytosol] + Pi [cytosol] | several | - | RBAK | -
(No9) | 9.61169e-07 prot_Q96P26 [extracellular] + pmet_HMR_4632 [cytosol] => deoxyadenosine [cytosol] + Pi [cytosol] | several | - | NT5C1B | -
(No10) | 2.86074e-07 prot_Q9NPB1 [extracellular] + pmet_HMR_4632 [cytosol] => deoxyadenosine [cytosol] + Pi [cytosol] | several | - | NT5M | -
(No1) | 1.54321e-06 prot_Q9NZK5 [extracellular] + pmet_HMR_4694 [cytosol] => deoxyinosine [cytosol] + NH3 [cytosol] | several | - | ADA2 | -
(No2) | 1.54321e-06 prot_P00813 [extracellular] + pmet_HMR_4694 [cytosol] => deoxyinosine [cytosol] + NH3 [cytosol] | several | - | ADA | -
(No1) | 3.38753e-05 prot_P19971 [extracellular] + pmet_HMR_4695 [cytosol] => deoxyadenosine [cytosol] + Pi [cytosol] | several | - | TYMP | -
(No2) | 2.52525e-06 prot_P00491 [extracellular] + pmet_HMR_4695 [cytosol] => deoxyadenosine [cytosol] + Pi [cytosol] | several | - | PNP | -
(No1) | 9.61169e-07 prot_P15309 [extracellular] + pmet_HMR_4705 [cytosol] => Pi [cytosol] + xanthosine [cytosol] | several | - | ACP3 | -
(No2) | 9.61169e-07 prot_P49902 [extracellular] + pmet_HMR_4705 [cytosol] => Pi [cytosol] + xanthosine [cytosol] | several | - | NT5C2 | -
(No3) | 9.61169e-07 prot_Q9BXI3 [extracellular] + pmet_HMR_4705 [cytosol] => Pi [cytosol] + xanthosine [cytosol] | several | - | NT5C1A | -
(No4) | 9.61169e-07 prot_Q9H0P0 [extracellular] + pmet_HMR_4705 [cytosol] => Pi [cytosol] + xanthosine [cytosol] | several | - | NT5C3A | -
(No5) | 2.86074e-07 prot_Q8TCD5 [extracellular] + pmet_HMR_4705 [cytosol] => Pi [cytosol] + xanthosine [cytosol] | several | - | NT5C | -
(No6) | 9.61169e-07 prot_P21589 [extracellular] + pmet_HMR_4705 [cytosol] => Pi [cytosol] + xanthosine [cytosol] | several | - | NT5E | -
(No7) | 9.61169e-07 prot_Q969T7 [extracellular] + pmet_HMR_4705 [cytosol] => Pi [cytosol] + xanthosine [cytosol] | several | - | NT5C3B | -
(No8) | 2.86074e-07 prot_Q9NYW8 [extracellular] + pmet_HMR_4705 [cytosol] => Pi [cytosol] + xanthosine [cytosol] | several | - | RBAK | -
(No9) | 9.61169e-07 prot_Q96P26 [extracellular] + pmet_HMR_4705 [cytosol] => Pi [cytosol] + xanthosine [cytosol] | several | - | NT5C1B | -
(No10) | 2.86074e-07 prot_Q9NPB1 [extracellular] + pmet_HMR_4705 [cytosol] => Pi [cytosol] + xanthosine [cytosol] | several | - | NT5M | -
(No1) | 3.38753e-05 prot_P19971 [extracellular] + pmet_HMR_4709 [cytosol] => deoxyinosine [cytosol] + Pi [cytosol] | several | - | TYMP | -
(No2) | 2.52525e-06 prot_P00491 [extracellular] + pmet_HMR_4709 [cytosol] => deoxyinosine [cytosol] + Pi [cytosol] | several | - | PNP | -
(No1) | 9.57854e-05 prot_Q9UPQ9 [extracellular] + pmet_HMR_4812 [cytosol] => SAICAR [cytosol] | several | - | TNRC6B | -
(No2) | 9.57854e-05 prot_P30566 [extracellular] + pmet_HMR_4812 [cytosol] => SAICAR [cytosol] | several | - | ADSL | -
(No1) | pmet_HMR_5301 [cytosol] + 8.68056e-05 prot_Q9HA47 [extracellular] => GDP [cytosol] + UMP [cytosol] | several | - | UCK1 | -
(No2) | pmet_HMR_5301 [cytosol] + 8.68056e-05 prot_Q9BZX2 [extracellular] => GDP [cytosol] + UMP [cytosol] | several | - | UCK2 | -
(No3) | pmet_HMR_5301 [cytosol] + 8.68056e-05 prot_Q9NWZ5 [extracellular] => GDP [cytosol] + UMP [cytosol] | several | - | UCKL1 | -
(No1) | pmet_HMR_6602 [cytosol] + 2.90259e-07 prot_P30041 [extracellular] => alloxan [cytosol] + urea [cytosol] | several | - | PRDX6 | -
(No2) | pmet_HMR_6602 [cytosol] + 4.53145e-05 prot_P11678 [extracellular] => alloxan [cytosol] + urea [cytosol] | several | - | EPX | -
(No3) | pmet_HMR_6602 [cytosol] + 4.53145e-05 prot_Q92626 [extracellular] => alloxan [cytosol] + urea [cytosol] | several | - | PXDN | -
(No4) | pmet_HMR_6602 [cytosol] + 4.53145e-05 prot_P22079 [extracellular] => alloxan [cytosol] + urea [cytosol] | several | - | LPO | -
(No1) | pmet_HMR_7144 [cytosol] + 7.93651e-06 prot_O94759 [extracellular] => AMP [cytosol] + ribose-5-phosphate [cytosol] | several | - | TRPM2 | -
(No2) | pmet_HMR_7144 [cytosol] + 7.93651e-06 prot_Q9UKK9 [extracellular] => AMP [cytosol] + ribose-5-phosphate [cytosol] | several | - | NUDT5 | -
(No3) | pmet_HMR_7144 [cytosol] + 7.93651e-06 prot_Q3LIE5 [extracellular] => AMP [cytosol] + ribose-5-phosphate [cytosol] | several | - | ADPRM | -
(No4) | pmet_HMR_7144 [cytosol] + 7.93651e-06 prot_Q9BW91 [extracellular] => AMP [cytosol] + ribose-5-phosphate [cytosol] | several | - | NUDT9 | -
(No1) | pmet_HMR_4016 [cytosol] + 5.62303e-06 prot_Q13232 [extracellular] => ATP [cytosol] + GDP [cytosol] | several | - | NME3 | -
(No2) | pmet_HMR_4016 [cytosol] + 5.62303e-06 prot_O00746 [extracellular] => ATP [cytosol] + GDP [cytosol] | several | - | NME4 | -
(No3) | pmet_HMR_4016 [cytosol] + 5.62303e-06 prot_P56597 [extracellular] => ATP [cytosol] + GDP [cytosol] | several | - | NME5 | -
(No4) | pmet_HMR_4016 [cytosol] + 5.62303e-06 prot_Q9Y5B8 [extracellular] => ATP [cytosol] + GDP [cytosol] | several | - | NME7 | -
(No5) | pmet_HMR_4016 [cytosol] + 5.62303e-06 prot_O75414 [extracellular] => ATP [cytosol] + GDP [cytosol] | several | - | NME6 | -
(No6) | pmet_HMR_4016 [cytosol] + 5.62303e-06 prot_P15531 [extracellular] => ATP [cytosol] + GDP [cytosol] | several | - | NME1 | -
(No7) | pmet_HMR_4016 [cytosol] + 5.62303e-06 prot_P22392 [extracellular] => ATP [cytosol] + GDP [cytosol] | several | - | NME2 | -
(No1) | 5.62303e-06 prot_Q13232 [extracellular] + pmet_HMR_4018 [mitochondria] => ATP [mitochondria] + GDP [mitochondria] | several | - | NME3 | -
(No2) | 5.62303e-06 prot_O00746 [extracellular] + pmet_HMR_4018 [mitochondria] => ATP [mitochondria] + GDP [mitochondria] | several | - | NME4 | -
(No3) | 5.62303e-06 prot_P56597 [extracellular] + pmet_HMR_4018 [mitochondria] => ATP [mitochondria] + GDP [mitochondria] | several | - | NME5 | -
(No4) | 5.62303e-06 prot_Q9Y5B8 [extracellular] + pmet_HMR_4018 [mitochondria] => ATP [mitochondria] + GDP [mitochondria] | several | - | NME7 | -
(No5) | 5.62303e-06 prot_O75414 [extracellular] + pmet_HMR_4018 [mitochondria] => ATP [mitochondria] + GDP [mitochondria] | several | - | NME6 | -
(No6) | 5.62303e-06 prot_P15531 [extracellular] + pmet_HMR_4018 [mitochondria] => ATP [mitochondria] + GDP [mitochondria] | several | - | NME1 | -
(No7) | 5.62303e-06 prot_P22392 [extracellular] + pmet_HMR_4018 [mitochondria] => ATP [mitochondria] + GDP [mitochondria] | several | - | NME2 | -
(No1) | 1.98413e-07 prot_Q13232 [extracellular] + pmet_HMR_4044 [cytosol] => ATP [cytosol] + dADP [cytosol] | several | - | NME3 | -
(No2) | 1.98413e-07 prot_O00746 [extracellular] + pmet_HMR_4044 [cytosol] => ATP [cytosol] + dADP [cytosol] | several | - | NME4 | -
(No3) | 1.98413e-07 prot_P56597 [extracellular] + pmet_HMR_4044 [cytosol] => ATP [cytosol] + dADP [cytosol] | several | - | NME5 | -
(No4) | 1.98413e-07 prot_Q9Y5B8 [extracellular] + pmet_HMR_4044 [cytosol] => ATP [cytosol] + dADP [cytosol] | several | - | NME7 | -
(No5) | 1.98413e-07 prot_O75414 [extracellular] + pmet_HMR_4044 [cytosol] => ATP [cytosol] + dADP [cytosol] | several | - | NME6 | -
(No6) | 1.98413e-07 prot_P15531 [extracellular] + pmet_HMR_4044 [cytosol] => ATP [cytosol] + dADP [cytosol] | several | - | NME1 | -
(No7) | 1.98413e-07 prot_P22392 [extracellular] + pmet_HMR_4044 [cytosol] => ATP [cytosol] + dADP [cytosol] | several | - | NME2 | -
(No1) | 1.98413e-07 prot_Q13232 [extracellular] + pmet_HMR_4291 [cytosol] => ATP [cytosol] + IDP [cytosol] | several | - | NME3 | -
(No2) | 1.98413e-07 prot_O00746 [extracellular] + pmet_HMR_4291 [cytosol] => ATP [cytosol] + IDP [cytosol] | several | - | NME4 | -
(No3) | 1.98413e-07 prot_P56597 [extracellular] + pmet_HMR_4291 [cytosol] => ATP [cytosol] + IDP [cytosol] | several | - | NME5 | -
(No4) | 1.98413e-07 prot_Q9Y5B8 [extracellular] + pmet_HMR_4291 [cytosol] => ATP [cytosol] + IDP [cytosol] | several | - | NME7 | -
(No5) | 1.98413e-07 prot_O75414 [extracellular] + pmet_HMR_4291 [cytosol] => ATP [cytosol] + IDP [cytosol] | several | - | NME6 | -
(No6) | 1.98413e-07 prot_P15531 [extracellular] + pmet_HMR_4291 [cytosol] => ATP [cytosol] + IDP [cytosol] | several | - | NME1 | -
(No7) | 1.98413e-07 prot_P22392 [extracellular] + pmet_HMR_4291 [cytosol] => ATP [cytosol] + IDP [cytosol] | several | - | NME2 | -
(No1) | 1.98413e-07 prot_Q13232 [extracellular] + pmet_HMR_4420 [mitochondria] => ATP [mitochondria] + dADP [mitochondria] | several | - | NME3 | -
(No2) | 1.98413e-07 prot_O00746 [extracellular] + pmet_HMR_4420 [mitochondria] => ATP [mitochondria] + dADP [mitochondria] | several | - | NME4 | -
(No3) | 1.98413e-07 prot_P56597 [extracellular] + pmet_HMR_4420 [mitochondria] => ATP [mitochondria] + dADP [mitochondria] | several | - | NME5 | -
(No4) | 1.98413e-07 prot_Q9Y5B8 [extracellular] + pmet_HMR_4420 [mitochondria] => ATP [mitochondria] + dADP [mitochondria] | several | - | NME7 | -
(No5) | 1.98413e-07 prot_O75414 [extracellular] + pmet_HMR_4420 [mitochondria] => ATP [mitochondria] + dADP [mitochondria] | several | - | NME6 | -
(No6) | 1.98413e-07 prot_P15531 [extracellular] + pmet_HMR_4420 [mitochondria] => ATP [mitochondria] + dADP [mitochondria] | several | - | NME1 | -
(No7) | 1.98413e-07 prot_P22392 [extracellular] + pmet_HMR_4420 [mitochondria] => ATP [mitochondria] + dADP [mitochondria] | several | - | NME2 | -
(No1) | 1.98413e-07 prot_Q13232 [extracellular] + pmet_HMR_4570 [cytosol] => ATP [cytosol] + dGDP [cytosol] | several | - | NME3 | -
(No2) | 1.98413e-07 prot_O00746 [extracellular] + pmet_HMR_4570 [cytosol] => ATP [cytosol] + dGDP [cytosol] | several | - | NME4 | -
(No3) | 1.98413e-07 prot_P56597 [extracellular] + pmet_HMR_4570 [cytosol] => ATP [cytosol] + dGDP [cytosol] | several | - | NME5 | -
(No4) | 1.98413e-07 prot_Q9Y5B8 [extracellular] + pmet_HMR_4570 [cytosol] => ATP [cytosol] + dGDP [cytosol] | several | - | NME7 | -
(No5) | 1.98413e-07 prot_O75414 [extracellular] + pmet_HMR_4570 [cytosol] => ATP [cytosol] + dGDP [cytosol] | several | - | NME6 | -
(No6) | 1.98413e-07 prot_P15531 [extracellular] + pmet_HMR_4570 [cytosol] => ATP [cytosol] + dGDP [cytosol] | several | - | NME1 | -
(No7) | 1.98413e-07 prot_P22392 [extracellular] + pmet_HMR_4570 [cytosol] => ATP [cytosol] + dGDP [cytosol] | several | - | NME2 | -
(No1) | 1.98413e-07 prot_Q13232 [extracellular] + pmet_HMR_4572 [mitochondria] => ATP [mitochondria] + dGDP [mitochondria] | several | - | NME3 | -
(No2) | 1.98413e-07 prot_O00746 [extracellular] + pmet_HMR_4572 [mitochondria] => ATP [mitochondria] + dGDP [mitochondria] | several | - | NME4 | -
(No3) | 1.98413e-07 prot_P56597 [extracellular] + pmet_HMR_4572 [mitochondria] => ATP [mitochondria] + dGDP [mitochondria] | several | - | NME5 | -
(No4) | 1.98413e-07 prot_Q9Y5B8 [extracellular] + pmet_HMR_4572 [mitochondria] => ATP [mitochondria] + dGDP [mitochondria] | several | - | NME7 | -
(No5) | 1.98413e-07 prot_O75414 [extracellular] + pmet_HMR_4572 [mitochondria] => ATP [mitochondria] + dGDP [mitochondria] | several | - | NME6 | -
(No6) | 1.98413e-07 prot_P15531 [extracellular] + pmet_HMR_4572 [mitochondria] => ATP [mitochondria] + dGDP [mitochondria] | several | - | NME1 | -
(No7) | 1.98413e-07 prot_P22392 [extracellular] + pmet_HMR_4572 [mitochondria] => ATP [mitochondria] + dGDP [mitochondria] | several | - | NME2 | -
(No1) | 1.98413e-07 prot_Q13232 [extracellular] + pmet_HMR_4006 [cytosol] => ATP [cytosol] + UDP [cytosol] | several | - | NME3 | -
(No2) | 1.98413e-07 prot_O00746 [extracellular] + pmet_HMR_4006 [cytosol] => ATP [cytosol] + UDP [cytosol] | several | - | NME4 | -
(No3) | 1.98413e-07 prot_P56597 [extracellular] + pmet_HMR_4006 [cytosol] => ATP [cytosol] + UDP [cytosol] | several | - | NME5 | -
(No4) | 1.98413e-07 prot_Q9Y5B8 [extracellular] + pmet_HMR_4006 [cytosol] => ATP [cytosol] + UDP [cytosol] | several | - | NME7 | -
(No5) | 1.98413e-07 prot_O75414 [extracellular] + pmet_HMR_4006 [cytosol] => ATP [cytosol] + UDP [cytosol] | several | - | NME6 | -
(No6) | 1.98413e-07 prot_P15531 [extracellular] + pmet_HMR_4006 [cytosol] => ATP [cytosol] + UDP [cytosol] | several | - | NME1 | -
(No7) | 1.98413e-07 prot_P22392 [extracellular] + pmet_HMR_4006 [cytosol] => ATP [cytosol] + UDP [cytosol] | several | - | NME2 | -
(No1) | 1.213e-06 prot_Q13232 [extracellular] + pmet_HMR_4028 [cytosol] => ATP [cytosol] + CDP [cytosol] | several | - | NME3 | -
(No2) | 1.213e-06 prot_O00746 [extracellular] + pmet_HMR_4028 [cytosol] => ATP [cytosol] + CDP [cytosol] | several | - | NME4 | -
(No3) | 1.213e-06 prot_P56597 [extracellular] + pmet_HMR_4028 [cytosol] => ATP [cytosol] + CDP [cytosol] | several | - | NME5 | -
(No4) | 1.213e-06 prot_Q9Y5B8 [extracellular] + pmet_HMR_4028 [cytosol] => ATP [cytosol] + CDP [cytosol] | several | - | NME7 | -
(No5) | 1.213e-06 prot_O75414 [extracellular] + pmet_HMR_4028 [cytosol] => ATP [cytosol] + CDP [cytosol] | several | - | NME6 | -
(No6) | 1.213e-06 prot_P15531 [extracellular] + pmet_HMR_4028 [cytosol] => ATP [cytosol] + CDP [cytosol] | several | - | NME1 | -
(No7) | 1.213e-06 prot_P22392 [extracellular] + pmet_HMR_4028 [cytosol] => ATP [cytosol] + CDP [cytosol] | several | - | NME2 | -
(No1) | 1.213e-06 prot_Q13232 [extracellular] + pmet_HMR_4030 [mitochondria] => ATP [mitochondria] + CDP [mitochondria] | several | - | NME3 | -
(No2) | 1.213e-06 prot_O00746 [extracellular] + pmet_HMR_4030 [mitochondria] => ATP [mitochondria] + CDP [mitochondria] | several | - | NME4 | -
(No3) | 1.213e-06 prot_P56597 [extracellular] + pmet_HMR_4030 [mitochondria] => ATP [mitochondria] + CDP [mitochondria] | several | - | NME5 | -
(No4) | 1.213e-06 prot_Q9Y5B8 [extracellular] + pmet_HMR_4030 [mitochondria] => ATP [mitochondria] + CDP [mitochondria] | several | - | NME7 | -
(No5) | 1.213e-06 prot_O75414 [extracellular] + pmet_HMR_4030 [mitochondria] => ATP [mitochondria] + CDP [mitochondria] | several | - | NME6 | -
(No6) | 1.213e-06 prot_P15531 [extracellular] + pmet_HMR_4030 [mitochondria] => ATP [mitochondria] + CDP [mitochondria] | several | - | NME1 | -
(No7) | 1.213e-06 prot_P22392 [extracellular] + pmet_HMR_4030 [mitochondria] => ATP [mitochondria] + CDP [mitochondria] | several | - | NME2 | -
(No1) | 1.98413e-07 prot_Q13232 [extracellular] + pmet_HMR_4670 [cytosol] => ATP [cytosol] + dCDP [cytosol] | several | - | NME3 | -
(No2) | 1.98413e-07 prot_O00746 [extracellular] + pmet_HMR_4670 [cytosol] => ATP [cytosol] + dCDP [cytosol] | several | - | NME4 | -
(No3) | 1.98413e-07 prot_P56597 [extracellular] + pmet_HMR_4670 [cytosol] => ATP [cytosol] + dCDP [cytosol] | several | - | NME5 | -
(No4) | 1.98413e-07 prot_Q9Y5B8 [extracellular] + pmet_HMR_4670 [cytosol] => ATP [cytosol] + dCDP [cytosol] | several | - | NME7 | -
(No5) | 1.98413e-07 prot_O75414 [extracellular] + pmet_HMR_4670 [cytosol] => ATP [cytosol] + dCDP [cytosol] | several | - | NME6 | -
(No6) | 1.98413e-07 prot_P15531 [extracellular] + pmet_HMR_4670 [cytosol] => ATP [cytosol] + dCDP [cytosol] | several | - | NME1 | -
(No7) | 1.98413e-07 prot_P22392 [extracellular] + pmet_HMR_4670 [cytosol] => ATP [cytosol] + dCDP [cytosol] | several | - | NME2 | -
(No1) | 1.98413e-07 prot_Q13232 [extracellular] + pmet_HMR_4673 [cytosol] => ATP [cytosol] + dUDP [cytosol] | several | - | NME3 | -
(No2) | 1.98413e-07 prot_O00746 [extracellular] + pmet_HMR_4673 [cytosol] => ATP [cytosol] + dUDP [cytosol] | several | - | NME4 | -
(No3) | 1.98413e-07 prot_P56597 [extracellular] + pmet_HMR_4673 [cytosol] => ATP [cytosol] + dUDP [cytosol] | several | - | NME5 | -
(No4) | 1.98413e-07 prot_Q9Y5B8 [extracellular] + pmet_HMR_4673 [cytosol] => ATP [cytosol] + dUDP [cytosol] | several | - | NME7 | -
(No5) | 1.98413e-07 prot_O75414 [extracellular] + pmet_HMR_4673 [cytosol] => ATP [cytosol] + dUDP [cytosol] | several | - | NME6 | -
(No6) | 1.98413e-07 prot_P15531 [extracellular] + pmet_HMR_4673 [cytosol] => ATP [cytosol] + dUDP [cytosol] | several | - | NME1 | -
(No7) | 1.98413e-07 prot_P22392 [extracellular] + pmet_HMR_4673 [cytosol] => ATP [cytosol] + dUDP [cytosol] | several | - | NME2 | -
(No1) | 1.05219e-06 prot_Q13232 [extracellular] + pmet_HMR_4675 [mitochondria] => ADP [mitochondria] + dUTP [mitochondria] | several | - | NME3 | -
(No2) | 1.05219e-06 prot_O00746 [extracellular] + pmet_HMR_4675 [mitochondria] => ADP [mitochondria] + dUTP [mitochondria] | several | - | NME4 | -
(No3) | 1.05219e-06 prot_P56597 [extracellular] + pmet_HMR_4675 [mitochondria] => ADP [mitochondria] + dUTP [mitochondria] | several | - | NME5 | -
(No4) | 1.05219e-06 prot_Q9Y5B8 [extracellular] + pmet_HMR_4675 [mitochondria] => ADP [mitochondria] + dUTP [mitochondria] | several | - | NME7 | -
(No5) | 1.05219e-06 prot_O75414 [extracellular] + pmet_HMR_4675 [mitochondria] => ADP [mitochondria] + dUTP [mitochondria] | several | - | NME6 | -
(No6) | 1.05219e-06 prot_P15531 [extracellular] + pmet_HMR_4675 [mitochondria] => ADP [mitochondria] + dUTP [mitochondria] | several | - | NME1 | -
(No7) | 1.05219e-06 prot_P22392 [extracellular] + pmet_HMR_4675 [mitochondria] => ADP [mitochondria] + dUTP [mitochondria] | several | - | NME2 | -
(No1) | 1.98413e-07 prot_Q13232 [extracellular] + pmet_HMR_6614 [cytosol] => dATP [cytosol] + dTDP [cytosol] | several | - | NME3 | -
(No2) | 1.98413e-07 prot_O00746 [extracellular] + pmet_HMR_6614 [cytosol] => dATP [cytosol] + dTDP [cytosol] | several | - | NME4 | -
(No3) | 1.98413e-07 prot_P56597 [extracellular] + pmet_HMR_6614 [cytosol] => dATP [cytosol] + dTDP [cytosol] | several | - | NME5 | -
(No4) | 1.98413e-07 prot_Q9Y5B8 [extracellular] + pmet_HMR_6614 [cytosol] => dATP [cytosol] + dTDP [cytosol] | several | - | NME7 | -
(No5) | 1.98413e-07 prot_O75414 [extracellular] + pmet_HMR_6614 [cytosol] => dATP [cytosol] + dTDP [cytosol] | several | - | NME6 | -
(No6) | 1.98413e-07 prot_P15531 [extracellular] + pmet_HMR_6614 [cytosol] => dATP [cytosol] + dTDP [cytosol] | several | - | NME1 | -
(No7) | 1.98413e-07 prot_P22392 [extracellular] + pmet_HMR_6614 [cytosol] => dATP [cytosol] + dTDP [cytosol] | several | - | NME2 | -
(No1) | 1.98413e-07 prot_Q13232 [extracellular] + pmet_HMR_6615 [mitochondria] => dATP [mitochondria] + dTDP [mitochondria] | several | - | NME3 | -
(No2) | 1.98413e-07 prot_O00746 [extracellular] + pmet_HMR_6615 [mitochondria] => dATP [mitochondria] + dTDP [mitochondria] | several | - | NME4 | -
(No3) | 1.98413e-07 prot_P56597 [extracellular] + pmet_HMR_6615 [mitochondria] => dATP [mitochondria] + dTDP [mitochondria] | several | - | NME5 | -
(No4) | 1.98413e-07 prot_Q9Y5B8 [extracellular] + pmet_HMR_6615 [mitochondria] => dATP [mitochondria] + dTDP [mitochondria] | several | - | NME7 | -
(No5) | 1.98413e-07 prot_O75414 [extracellular] + pmet_HMR_6615 [mitochondria] => dATP [mitochondria] + dTDP [mitochondria] | several | - | NME6 | -
(No6) | 1.98413e-07 prot_P15531 [extracellular] + pmet_HMR_6615 [mitochondria] => dATP [mitochondria] + dTDP [mitochondria] | several | - | NME1 | -
(No7) | 1.98413e-07 prot_P22392 [extracellular] + pmet_HMR_6615 [mitochondria] => dATP [mitochondria] + dTDP [mitochondria] | several | - | NME2 | -
(No1) | 1.98413e-07 prot_Q13232 [extracellular] + pmet_HMR_6616 [nucleus] => dATP [nucleus] + dTDP [nucleus] | several | - | NME3 | -
(No2) | 1.98413e-07 prot_O00746 [extracellular] + pmet_HMR_6616 [nucleus] => dATP [nucleus] + dTDP [nucleus] | several | - | NME4 | -
(No3) | 1.98413e-07 prot_P56597 [extracellular] + pmet_HMR_6616 [nucleus] => dATP [nucleus] + dTDP [nucleus] | several | - | NME5 | -
(No4) | 1.98413e-07 prot_Q9Y5B8 [extracellular] + pmet_HMR_6616 [nucleus] => dATP [nucleus] + dTDP [nucleus] | several | - | NME7 | -
(No5) | 1.98413e-07 prot_O75414 [extracellular] + pmet_HMR_6616 [nucleus] => dATP [nucleus] + dTDP [nucleus] | several | - | NME6 | -
(No6) | 1.98413e-07 prot_P15531 [extracellular] + pmet_HMR_6616 [nucleus] => dATP [nucleus] + dTDP [nucleus] | several | - | NME1 | -
(No7) | 1.98413e-07 prot_P22392 [extracellular] + pmet_HMR_6616 [nucleus] => dATP [nucleus] + dTDP [nucleus] | several | - | NME2 | -
(No1) | 1.98413e-07 prot_Q13232 [extracellular] + pmet_HMR_4635 [cytosol] => ATP [cytosol] + dTDP [cytosol] | several | - | NME3 | -
(No2) | 1.98413e-07 prot_O00746 [extracellular] + pmet_HMR_4635 [cytosol] => ATP [cytosol] + dTDP [cytosol] | several | - | NME4 | -
(No3) | 1.98413e-07 prot_P56597 [extracellular] + pmet_HMR_4635 [cytosol] => ATP [cytosol] + dTDP [cytosol] | several | - | NME5 | -
(No4) | 1.98413e-07 prot_Q9Y5B8 [extracellular] + pmet_HMR_4635 [cytosol] => ATP [cytosol] + dTDP [cytosol] | several | - | NME7 | -
(No5) | 1.98413e-07 prot_O75414 [extracellular] + pmet_HMR_4635 [cytosol] => ATP [cytosol] + dTDP [cytosol] | several | - | NME6 | -
(No6) | 1.98413e-07 prot_P15531 [extracellular] + pmet_HMR_4635 [cytosol] => ATP [cytosol] + dTDP [cytosol] | several | - | NME1 | -
(No7) | 1.98413e-07 prot_P22392 [extracellular] + pmet_HMR_4635 [cytosol] => ATP [cytosol] + dTDP [cytosol] | several | - | NME2 | -
(No1) | pmet_HMR_3931 [cytosol] + 8.34168e-06 prot_Q9NNW7 [extracellular] => NADP+ [cytosol] + thioredoxin [cytosol] | several | - | TXNRD2 | -
(No2) | pmet_HMR_3931 [cytosol] + 8.34168e-06 prot_Q86VQ6 [extracellular] => NADP+ [cytosol] + thioredoxin [cytosol] | several | - | TXNRD3 | -
(No3) | pmet_HMR_3931 [cytosol] + 8.34168e-06 prot_Q16881 [extracellular] => NADP+ [cytosol] + thioredoxin [cytosol] | several | - | TXNRD1 | -
(No1) | 8.68056e-05 prot_Q9HA47 [extracellular] + pmet_HMR_3969 [cytosol] => IDP [cytosol] + UMP [cytosol] | several | - | UCK1 | -
(No2) | 8.68056e-05 prot_Q9BZX2 [extracellular] + pmet_HMR_3969 [cytosol] => IDP [cytosol] + UMP [cytosol] | several | - | UCK2 | -
(No1) | pmet_HMR_4032 [cytosol] + 1.98413e-05 prot_Q9NRF8 [extracellular] => ADP [cytosol] + CTP [cytosol] + Pi [cytosol] | several | - | CTPS2 | -
(No2) | pmet_HMR_4032 [cytosol] + 1.98413e-05 prot_P17812 [extracellular] => ADP [cytosol] + CTP [cytosol] + Pi [cytosol] | several | - | CTPS1 | -
(No1) | 9.61169e-07 prot_P15309 [extracellular] + pmet_HMR_4056 [cytosol] => Pi [cytosol] + thymidine [cytosol] | several | - | ACP3 | -
(No2) | 9.61169e-07 prot_P49902 [extracellular] + pmet_HMR_4056 [cytosol] => Pi [cytosol] + thymidine [cytosol] | several | - | NT5C2 | -
(No3) | 9.61169e-07 prot_Q9BXI3 [extracellular] + pmet_HMR_4056 [cytosol] => Pi [cytosol] + thymidine [cytosol] | several | - | NT5C1A | -
(No4) | 9.61169e-07 prot_Q9H0P0 [extracellular] + pmet_HMR_4056 [cytosol] => Pi [cytosol] + thymidine [cytosol] | several | - | NT5C3A | -
(No5) | 4.56871e-05 prot_Q8TCD5 [extracellular] + pmet_HMR_4056 [cytosol] => Pi [cytosol] + thymidine [cytosol] | several | - | NT5C | -
(No6) | 9.61169e-07 prot_P21589 [extracellular] + pmet_HMR_4056 [cytosol] => Pi [cytosol] + thymidine [cytosol] | several | - | NT5E | -
(No7) | 9.61169e-07 prot_Q969T7 [extracellular] + pmet_HMR_4056 [cytosol] => Pi [cytosol] + thymidine [cytosol] | several | - | NT5C3B | -
(No8) | 9.61169e-07 prot_Q9NYW8 [extracellular] + pmet_HMR_4056 [cytosol] => Pi [cytosol] + thymidine [cytosol] | several | - | RBAK | -

Subsystem: Transport